Polycyclic aromatic hydrocarbon degradation - Bradyrhizobium genosp. A
KEGG pathway bgea00624
Organism: Bradyrhizobium genosp. A (Prokaryotes > Bacteria > Alphaproteobacteria > Bradyrhizobium)
Derived from the reference map by orthology, which does not show that the pathway is active here.
Only part of this genome's gene assignments is listed here.
Class: Metabolism > Xenobiotics biodegradation and metabolism

Reactions
  3,4-Dihydroxybenzoate => 3-Carboxy-cis,cis-muconate. 3,4-Dihydroxybenzoate + Oxygen <=> 3-Carboxy-cis,cis-muconate (R01631, EC 1.13.11.3). Catalysed by protocatechuate 3,4-dioxygenase, alpha subunit: pcaG (ACP2YP_09180), pcaG (ACP2YP_38910); protocatechuate 3,4-dioxygenase, beta subunit: pcaH (ACP2YP_09175), pcaH (ACP2YP_38915).
